# beta-Alanine metabolism - Paenibacillus sp. lzh-N1
KEGG pathway plzh00410
Organism: Paenibacillus sp. lzh-N1 (Prokaryotes > Bacteria > Bacilli > Paenibacillus)
Projected from a reference pathway through KEGG orthologs, so not all of it need apply to this organism.
Only part of this genome's gene assignments is listed here.
Class: Metabolism > Metabolism of other amino acids

Reactions:
* 3-Aminopropanal => beta-Alanine. 3-Aminopropanal + NAD+ + H2O <=> beta-Alanine + NADH + H+ (R00904, EC 1.2.1.3). Catalysed by aldehyde dehydrogenase (NAD+): C0638_07355.
* 4-Aminobutyraldehyde => 4-Aminobutanoate. 4-Aminobutyraldehyde + NAD+ + H2O <=> 4-Aminobutanoate + NADH + H+ (R02549, EC 1.2.1.3). Catalysed by aldehyde dehydrogenase (NAD+): C0638_07355.
